Lysine biosynthesis in Lactiplantibacillus plantarum
Subsystem of Lactobacillus plantarum strain FBR6 (Tjmoutinho/Lactobacillus), a genome-scale metabolic model of Lactiplantibacillus plantarum. It holds 7 reactions and 4 genes.
The model file names no subsystems; reactions are grouped by the subsystem or pathway that their identifiers have in BiGG, VMH, KEGG or MetaCyc, so a group may be only a fragment of its pathway.

- H2O + N-acetyl-LL-2,6-diaminopimelate <-> Acetate + LL-2,6-Diaminopimelate in the cytosol. N6-Acetyl-LL-2,6-diaminoheptanedioate amidohydrolase (EC 3.5.1.47), encoded by 1590_._198_._peg_._987.
- LL-2,6-Diaminopimelate <-> meso-2,6-Diaminopimelate in the cytosol. LL-2,6-Diaminoheptanedioate 2-epimerase (EC 5.1.1.7), encoded by 1590_._198_._peg_._3198.
- H+ + meso-2,6-Diaminopimelate <-> CO2 + L-Lysine in the cytosol. meso-2,6-diaminoheptanedioate carboxy-lyase (L-lysine-forming) (EC 4.1.1.20), encoded by 1590_._198_._peg_._309.
- ATP + meso-2,6-Diaminopimelate + UDP-N-acetylmuramoyl-L-alanyl-D-glutamate -> ADP + Phosphate + H+ + UDP-N-acetylmuramoyl-L-alanyl-D-gamma-glutamyl-meso-2-6-diaminopimelate in the cytosol. UDP-N-acetylmuramoyl-L-alanyl-D-glutamate:(L)-meso-2,6-diaminoheptanedioate gamma-ligase (ADP-forming) (EC 6.3.2.13), no gene assigned.
- ATP + Ala-Ala + UDP-N-acetylmuramoyl-L-alanyl-D-gamma-glutamyl-meso-2-6-diaminopimelate -> ADP + Phosphate + H+ + UDP-N-acetylmuramoyl-L-alanyl-D-glutamyl-6-carboxy-L-lysyl-D-alanyl- D-alanine in the cytosol. UDP-N-acetylmuramoyl-L-alanyl-D-glutamyl-meso-2,6-diaminoheptanedioate:D-alanyl-D-alanine ligase(ADP-forming) (EC 6.3.2.10, 6.3.2.15), no gene assigned.
- L-2-Amino-6-oxopimelate -> H2O + H+ + tetrahydrodipicolinate in the cytosol. rxn03012 (EC 3.5.99.-), no gene assigned.
- H2O + Acetyl-CoA + tetrahydrodipicolinate <-> CoA + L-2-Acetamido-6-oxopimelate in the cytosol. Acetyl-CoA:L-2,3,4,5-tetrahydrodipicolinate N2-acetyltransferase (EC 2.3.1.89), encoded by 1590_._198_._peg_._986.

Genes: 1590_._198_._peg_._986, 1590_._198_._peg_._3198, 1590_._198_._peg_._987, 1590_._198_._peg_._309